TBepimetabat149Balanced (celawson87/reverseEcology): TCA Cycle
Organism: an organism or community that the file does not name
4 reactions and 2 genes.

- Citrate ⇌ Isocitrate in the cytoplasm. citrate hydro-lyase (EC 4.2.1.3), encoded by unknown genes and kb|g.236042.CDS.525.
- NADP + Isocitrate ⇌ H+ + Oxalosuccinate + NADPH in the cytoplasm. Isocitrate:NADP+ oxidoreductase (decarboxylating) (EC 1.1.1.42), encoded by kb|g.236042.CDS.498.
- H+ + Oxalosuccinate → CO2 + 2-Oxoglutarate in the cytoplasm. Oxalosuccinate:NADP+ oxidoreductase (decarboxylating) (EC 1.1.1.42), encoded by kb|g.236042.CDS.498.
- Citrate ⇌ H2O + cis-Aconitate in the cytoplasm. citrate hydro-lyase (EC 4.2.1.3, 4.2.1.4), encoded by unknown gene and kb|g.236042.CDS.525.

Genes: kb|g.236042.CDS.498, kb|g.236042.CDS.525